GintestinalisAssemblageBGS_B (maureencarey/paradigm): Tyrosine, Tryptophan, and Phenylalanine Metabolism
Organism: an organism or community that the file does not name
4 reactions and 3 genes.
The model file names no subsystems; reactions are grouped by the subsystem or pathway that their identifiers have in BiGG, VMH, KEGG or MetaCyc, so a group may be only a fragment of its pathway.

1. 3-dehydroquinate dehydratase, irreversible (DHQTi), EC 4.2.1.10
   3-Dehydroquinate -> 3-Dehydroshikimate + H2O  (cytosol)
   Genes: GSB_11118-t26_1-p1

2. Tyrosine transaminase (TYRTA), EC 2.6.1.9, 2.6.1.1, 2.6.1.57, 2.6.1.5
   2-Oxoglutarate + L-Tyrosine -> 3-(4-Hydroxyphenyl)pyruvate + L-Glutamate  (cytosol)
   Genes: GSB_12150-t26_1-p1 or GSB_91056-t26_1-p1

3. Tyrosine transaminase  irreversible (TYRTAi), EC 2.6.1.9, 2.6.1.1, 2.6.1.57, 2.6.1.5
   3-(4-Hydroxyphenyl)pyruvate + L-Glutamate -> 2-Oxoglutarate + L-Tyrosine  (cytosol)
   Genes: GSB_91056-t26_1-p1

4. Phenylalanine transaminase (PHETA1), EC 2.6.1.5, 2.6.1.57, 2.6.1.9, 2.6.1.42, 2.6.1.58, 2.6.1.1
   2-Oxoglutarate + L-Phenylalanine -> L-Glutamate + Phenylpyruvate  (cytosol)
   Genes: GSB_12150-t26_1-p1 or GSB_91056-t26_1-p1